12918_2017_441_MOESM3_ESM (jcapels/boimmg): Lysine biosynthesis
Organism: an organism or community that the file does not name
9 reactions and 11 genes.

1. aspartate kinase, EC 2.7.2.4
   L-Aspartate + ATP → 4-Phospho-L-aspartate + ADP  (H)
   Genes: NSV4U002734.m.18856 or evm.model.NODE_14507_length_122425_cov_25.969965.30

2. aspartate-semialdehyde dehydrogenase, EC 1.2.1.11
   4-Phospho-L-aspartate + H+ + NADPH → L-Aspartate 4-semialdehyde + NADP+ + Phosphate  (H)
   Genes: NSV4U006265.m.24080

3. homoserine dehydrogenase, EC 1.1.1.3
   L-Aspartate 4-semialdehyde + H+ + NADPH → L-Homoserine + NADP+  (H)
   Genes: evm.model.NODE_14507_length_122425_cov_25.969965.30 or evm.model.NODE_2458_length_54106_cov_37.881863.2

4. dihydrodipicolinate synthase
   L-Aspartate 4-semialdehyde + Pyruvate → 2,3-Dihydrodipicolinate + H+ + 2 H2O  (cytoplasm)
   Genes: evm.model.NODE_11607_length_184900_cov_29.551151.4

5. dihydrodipicolinate reductase, EC 1.5.1.34
   2,3-Dihydrodipicolinate + H+ + NADPH → NADP+ + 2,3,4,5-Tetrahydrodipicolinate  (cytoplasm)
   Genes: NSV4U005987.m.23743

6. LL-diaminopimelate aminotransferase
   L-Glutamate + H+ + H2O + 2,3,4,5-Tetrahydrodipicolinate ⇌ LL-2,6-Diaminoheptanedioate + 2-Oxoglutarate  (cytoplasm)
   Genes: NSV4U001538.m.16869

7. diaminopimelate epimerase
   LL-2,6-Diaminoheptanedioate ⇌ meso-2,6-Diaminoheptanedioate  (cytoplasm)
   Genes: NSV4U005859.m.23558

8. diaminopimelate decarboxylase, EC 4.1.1.20
   meso-2,6-Diaminoheptanedioate + H+ → CO2 + L-Lysine  (cytoplasm)
   Genes: evm.model.NODE_17884_length_137494_cov_25.776928.10

9. lysine---tRNA ligase
   ATP + L-Lysine + tRNA(Lys) → AMP + H+ + L-Lysine-tRNA (Lys) + Diphosphate  (mitochondrion)
   Genes: NSV4U002026.m.17724 or evm.model.NODE_2730_length_33101_cov_31.939217.9